One subsystem of AGORA2 Enterococcus faecalis Merz151, a genome-scale metabolic model of Enterococcus faecalis Merz151, version 2.01: 3 reactions and 2 genes.

- (S)-2-Acetolactate + H+ => (R)-Acetoin + CO2 in the cytosol. acetolactate decarboxylase (EC 4.1.1.5), encoded by WOE_RS10170. MetaNetX MNXR79588.
- (R)-Acetoin + CoA + NAD+ <=> Acetaldehyde + Acetyl-CoA + H+ + NADH in the cytosol. acetoin dehydrogenase complex (EC 2.3.1.190), no gene assigned. MetaNetX MNXR9077.
- ATP + Butyrate <=> ADP + Butanoyl phosphate in the cytosol. Butyrate kinase, reversible (EC 2.7.2.7), encoded by WOE_RS11990. MetaNetX MNXR6040.

Genes: WOE_RS10170, WOE_RS11990

Subsystem: Butanoate metabolism